# Folate biosynthesis - Campylobacter jejuni subsp. jejuni 00-2544
KEGG pathway cjen00790
Organism: Campylobacter jejuni subsp. jejuni 00-2544 (Prokaryotes > Bacteria > Campylobacterota > Campylobacter)
Projected from a reference pathway through KEGG orthologs, so not all of it need apply to this organism.
Class: Metabolism > Metabolism of cofactors and vitamins

PreQ1 biosynthesis, GTP => 7-Aminomethyl-7-deazaguanine (module M00988, complete in this genome):
1) GTP => Formamidopyrimidine nucleoside triphosphate. GTP + H2O <=> Formamidopyrimidine nucleoside triphosphate (R00428, EC 3.5.4.16). Catalysed by GTP cyclohydrolase IA: N755_00237; GTP cyclohydrolase I: N755_00732.
2) Formamidopyrimidine nucleoside triphosphate => 2,5-Diaminopyrimidine nucleoside triphosphate. Formamidopyrimidine nucleoside triphosphate + H2O <=> 2,5-Diaminopyrimidine nucleoside triphosphate + Formate (R05046, EC 3.5.4.16). Catalysed by GTP cyclohydrolase IA: N755_00237; GTP cyclohydrolase I: N755_00732.
3) 2,5-Diaminopyrimidine nucleoside triphosphate <=> 2,5-Diamino-6-(5'-triphosphoryl-3',4'-trihydroxy-2'-oxopentyl)-amino-4-oxopyrimidine (R05048, EC 3.5.4.16). Catalysed by GTP cyclohydrolase IA: N755_00237; GTP cyclohydrolase I: N755_00732.
4) 2,5-Diamino-6-(5'-triphosphoryl-3',4'-trihydroxy-2'-oxopentyl)-amino-4-oxopyrimidine => 7,8-Dihydroneopterin 3'-triphosphate. 7,8-Dihydroneopterin 3'-triphosphate + H2O <=> 2,5-Diamino-6-(5'-triphosphoryl-3',4'-trihydroxy-2'-oxopentyl)-amino-4-oxopyrimidine (R04639, EC 3.5.4.16). Catalysed by GTP cyclohydrolase IA: N755_00237; GTP cyclohydrolase I: N755_00732.
5) 7,8-Dihydroneopterin 3'-triphosphate => 6-Carboxy-5,6,7,8-tetrahydropterin. 7,8-Dihydroneopterin 3'-triphosphate + H2O <=> 6-Carboxy-5,6,7,8-tetrahydropterin + Acetaldehyde + Triphosphate (R09959, EC 4.1.2.50). Catalysed by 6-pyruvoyltetrahydropterin/6-carboxytetrahydropterin synthase: N755_00203.
6) 6-Carboxy-5,6,7,8-tetrahydropterin => 7-Carboxy-7-carbaguanine. 6-Carboxy-5,6,7,8-tetrahydropterin <=> 7-Carboxy-7-carbaguanine + Ammonia (R10002, EC 4.3.99.3). Catalysed by 7-carboxy-7-deazaguanine synthase: N755_00204.
7) 7-Carboxy-7-carbaguanine => 7-Cyano-7-carbaguanine. 2 ATP + Ammonia + 7-Carboxy-7-carbaguanine <=> 2 AMP + 2 Diphosphate + 7-Cyano-7-carbaguanine (R09978, EC 6.3.4.20). Catalysed by 7-cyano-7-deazaguanine synthase: N755_00016.
8) 7-Cyano-7-carbaguanine => 7-Aminomethyl-7-carbaguanine. 7-Aminomethyl-7-carbaguanine + 2 NADP+ <=> 7-Cyano-7-carbaguanine + 2 NADPH + 2 H+ (R07605, EC 1.7.1.13). Catalysed by 7-cyano-7-deazaguanine reductase: N755_01755.

Molybdenum cofactor biosynthesis, GTP => molybdenum cofactor (module M00880, complete in this genome):
1) GTP => (8S)-3',8-Cyclo-7,8-dihydroguanosine 5'-triphosphate. GTP + S-Adenosyl-L-methionine + Reduced acceptor <=> (8S)-3',8-Cyclo-7,8-dihydroguanosine 5'-triphosphate + 5'-Deoxyadenosine + L-Methionine + Acceptor (R09394, EC 4.1.99.22). Catalysed by GTP 3',8-cyclase: N755_00205.
2) (8S)-3',8-Cyclo-7,8-dihydroguanosine 5'-triphosphate => Precursor Z. (8S)-3',8-Cyclo-7,8-dihydroguanosine 5'-triphosphate + H2O <=> Precursor Z + Diphosphate (R11372, EC 4.6.1.17). Catalysed by cyclic pyranopterin monophosphate synthase: N755_00288.
3) Precursor Z => Molybdopterin. Precursor Z + 2 Thiocarboxy-[sulfur-carrier protein] <=> Molybdopterin + 2 Sulfur-carrier protein (R09395, EC 2.8.1.12). Catalysed by molybdopterin synthase catalytic subunit: N755_01550.
4) Molybdopterin => Adenylated molybdopterin. ATP + Molybdopterin <=> Diphosphate + Adenylated molybdopterin (R09726, EC 2.7.7.75). Catalysed by molybdopterin adenylyltransferase: N755_00752.
5) Adenylated molybdopterin => Molybdoenzyme molybdenum cofactor. Adenylated molybdopterin + Molybdate <=> Molybdoenzyme molybdenum cofactor + AMP + H2O (R09735, EC 2.10.1.1). Catalysed by molybdopterin molybdotransferase: N755_00873, N755_01551.

Tetrahydrofolate biosynthesis, GTP => THF (module M00126, partly present):
1) GTP => Formamidopyrimidine nucleoside triphosphate. Reaction R00428 (N755_00237, N755_00732), as in step 1 of module M00988.
2) Formamidopyrimidine nucleoside triphosphate => 2,5-Diaminopyrimidine nucleoside triphosphate. Reaction R05046 (N755_00237, N755_00732), as in step 2 of module M00988.
3) 2,5-Diaminopyrimidine nucleoside triphosphate => 2,5-Diamino-6-(5'-triphosphoryl-3',4'-trihydroxy-2'-oxopentyl)-amino-4-oxopyrimidine. Reaction R05048 (N755_00237, N755_00732), as in step 3 of module M00988.
4) 2,5-Diamino-6-(5'-triphosphoryl-3',4'-trihydroxy-2'-oxopentyl)-amino-4-oxopyrimidine => 7,8-Dihydroneopterin 3'-triphosphate. Reaction R04639 (N755_00237, N755_00732), as in step 4 of module M00988.
5) 7,8-Dihydroneopterin 3'-triphosphate => Dihydroneopterin phosphate. Reaction R04638. No gene is listed for this step.
6) Dihydroneopterin phosphate => 7,8-Dihydroneopterin. Reaction R04621. No gene is listed for this step.
7) 7,8-Dihydroneopterin => 6-(Hydroxymethyl)-7,8-dihydropterin. 7,8-Dihydroneopterin <=> Glycolaldehyde + 6-(Hydroxymethyl)-7,8-dihydropterin (R03504, EC 4.1.2.25). Catalysed by 7,8-dihydroneopterin aldolase/epimerase/oxygenase: N755_00390.
8) 6-(Hydroxymethyl)-7,8-dihydropterin => 6-Hydroxymethyl-7,8-dihydropterin diphosphate. ATP + 6-(Hydroxymethyl)-7,8-dihydropterin <=> AMP + 6-Hydroxymethyl-7,8-dihydropterin diphosphate (R03503, EC 2.7.6.3). Catalysed by 2-amino-4-hydroxy-6-hydroxymethyldihydropteridine diphosphokinase: N755_00061.
9) From the product of step 7: 6-(Hydroxymethyl)-7,8-dihydropterin => Dihydropteroate. 6-(Hydroxymethyl)-7,8-dihydropterin + 4-Aminobenzoate <=> Dihydropteroate + H2O (R03066, EC 2.5.1.15). Catalysed by dihydropteroate synthase: N755_00618.
10) From the product of step 8: 6-Hydroxymethyl-7,8-dihydropterin diphosphate => Dihydropteroate. 6-Hydroxymethyl-7,8-dihydropterin diphosphate + 4-Aminobenzoate <=> Diphosphate + Dihydropteroate (R03067, EC 2.5.1.15). Catalysed by dihydropteroate synthase: N755_00618.
11) Dihydropteroate => Dihydrofolate. ATP + Dihydropteroate + L-Glutamate <=> ADP + Orthophosphate + Dihydrofolate (R02237, EC 6.3.2.12, 6.3.2.17). Catalysed by dihydrofolate synthase / folylpolyglutamate synthase: N755_01092.
12) Dihydrofolate <=> Tetrahydrofolate. Reaction R00936 or R00939. No gene is listed for this step.

Further reactions:
- GTP => 2,5-Diamino-6-(5-phospho-D-ribosylamino)pyrimidin-4(3H)-one. GTP + 4 H2O <=> Formate + 2,5-Diamino-6-(5-phospho-D-ribosylamino)pyrimidin-4(3H)-one + 2 Orthophosphate (R00425, EC 3.5.4.25). Catalysed by GTP cyclohydrolase II: N755_01001; 3,4-dihydroxy 2-butanone 4-phosphate synthase / GTP cyclohydrolase II: N755_00605.
- 7,8-Dihydroneopterin 3'-triphosphate => 6-Pyruvoyltetrahydropterin. 7,8-Dihydroneopterin 3'-triphosphate <=> 6-Pyruvoyltetrahydropterin + Triphosphate (R04286, EC 4.2.3.12). Catalysed by 6-pyruvoyltetrahydropterin/6-carboxytetrahydropterin synthase: N755_00203.
- 7,8-Dihydroneopterin => 7,8-Dihydroxanthopterin. 7,8-Dihydroneopterin + Oxygen <=> 7,8-Dihydroxanthopterin + Formate + Glycolaldehyde (R11037, EC 1.13.11.81). Catalysed by 7,8-dihydroneopterin aldolase/epimerase/oxygenase: N755_00390.
- 7,8-Dihydroneopterin <=> 7,8-Dihydromonapterin (R11073, EC 5.1.99.8). Catalysed by 7,8-dihydroneopterin aldolase/epimerase/oxygenase: N755_00390.
- Tetrahydrofolate <=> THF-L-glutamate. ATP + Tetrahydrofolate + L-Glutamate <=> ADP + Orthophosphate + THF-L-glutamate (R00942, EC 6.3.2.17). Catalysed by dihydrofolate synthase / folylpolyglutamate synthase: N755_01092.
- Molybdoenzyme molybdenum cofactor => Guanylyl molybdenum cofactor. Molybdoenzyme molybdenum cofactor + GTP <=> Guanylyl molybdenum cofactor + Diphosphate (R11581, EC 2.7.7.77). Catalysed by molybdenum cofactor guanylyltransferase: N755_01383.
- Chorismate => 4-Amino-4-deoxychorismate. Chorismate + L-Glutamine <=> 4-Amino-4-deoxychorismate + L-Glutamate (R01716, EC 2.6.1.85). Catalysed by para-aminobenzoate synthetase component II: N755_00876; para-aminobenzoate synthetase / 4-amino-4-deoxychorismate lyase: N755_00877.
- 4-Amino-4-deoxychorismate => 4-Aminobenzoate. 4-Amino-4-deoxychorismate <=> 4-Aminobenzoate + Pyruvate (R05553, EC 4.1.3.38). Catalysed by para-aminobenzoate synthetase / 4-amino-4-deoxychorismate lyase: N755_00877.
- THF-polyglutamate <=> THF-polyglutamate. ATP + THF-polyglutamate(n) + L-Glutamate <=> ADP + Orthophosphate + THF-polyglutamate(n+1) (R04241, EC 6.3.2.17). Catalysed by dihydrofolate synthase / folylpolyglutamate synthase: N755_01092.

Modules complete in this genome:
- Molybdenum cofactor biosynthesis, GTP => molybdenum cofactor (M00880)
- PreQ1 biosynthesis, GTP => 7-Aminomethyl-7-deazaguanine (M00988)
